Beta oxidation of phytanic acid (peroxisomal) in Homo sapiens
Subsystem of blankName (saracardoso/Metabolic_Models), a genome-scale metabolic model of Homo sapiens. It holds 21 reactions and 24 genes.

1. MAR03480, EC 6.2.1.24
   AMP + phytanoyl-CoA + PPi <=> ATP + CoA + phytanic acid  (cytosol)
   Genes: SLC27A2
   Evidence: PMID 11356164, 11356164

2. MAR03482, EC 6.2.1.24
   AMP + phytanoyl-CoA + PPi <=> ATP + CoA + phytanic acid  (peroxisome)
   Genes: SLC27A2
   Evidence: PMID 11356164, 11356164, 10198260

3. MAR03484, EC 1.14.11.18
   AKG + O2 + phytanoyl-CoA => 2-hydroxyphytanoyl-CoA + CO2 + succinate  (peroxisome)
   Genes: PHYH
   Evidence: PMID 8954107, 8954107, 16186124, 11555634

4. MAR03486, EC 4.1.-.-
   2-hydroxyphytanoyl-CoA => 2(S)-pristanal + formyl-CoA  (peroxisome)
   Genes: HACL1 or KRTAP11-1
   Evidence: PMID 10468558, 10468558, 9166898

5. MAR03488, EC 1.14.11.18
   2(S)-pristanal + H2O + NAD+ => (2R,6S,10S)-pristanate + 2 H+ + NADH  (peroxisome)
   Genes: PHYH
   Evidence: PMID 9662422, 9662422, 11356164, 11356164

6. MAR03489, EC 6.2.1.3
   (2R,6S,10S)-pristanate + ATP + CoA <=> (2S)-pristanoyl-CoA + AMP + PPi  (peroxisome)
   Genes: ACSL4 or ACSBG1 or ACOT2 or ACSL3 or ACSBG2 or SLC27A2 or ACSL1 or ACSL6 or ACOT4 or ACSL5 or MEIKIN
   Evidence: PMID 11356164, 11356164

7. MAR03498, EC 1.3.3.6
   (2S)-pristanoyl-CoA + O2 => H2O2 + trans-2,3-dehydropristanoyl-CoA  (peroxisome)
   Genes: ACOX3 or ACOX1
   Evidence: PMID 11356164, 9271077, 11356164, 8387517, 8943006, 15599942

8. MAR03501, EC 4.2.1.17
   H2O + trans-2,3-dehydropristanoyl-CoA => 3-hydroxypristanoyl-CoA  (peroxisome)
   Genes: HADHA and EHHADH and ECI1 and ECI2
   Evidence: PMID 11060359, 16385454, 8902629, 9089413

9. MAR03503, EC 1.1.1.35, 1.1.1.211
   3-hydroxypristanoyl-CoA + NAD+ => 3-ketopristanoyl-CoA + H+ + NADH  (peroxisome)
   Genes: ACAA1 and EHHADH and HSD17B4
   Evidence: PMID 11060359, 16385454, 8902629, 9089413

10. MAR03505, EC 2.3.1.154
   3-ketopristanoyl-CoA + CoA => 4,8,12-trimethyltridecanoyl-CoA + propanoyl-CoA  (peroxisome)
   Genes: ACAA1 and MYO5B
   Evidence: PMID 10706581, 16685654

11. MAR03506, EC 1.3.3.6
   4,8,12-trimethyltridecanoyl-CoA + O2 => (4R,8R,12R)-trimethyl-(2E)-tridecenoyl-CoA + H2O2  (peroxisome)
   Genes: ACOX3 or ACOX1
   Evidence: PMID 11356164, 9271077, 11356164, 9271077, 9469587

12. MAR03508, EC 4.2.1.17
   (4R,8R,12R)-trimethyl-(2E)-tridecenoyl-CoA + H2O => 3(R)-hydroxy-(4R,8R,12R)-trimethyl-tridecanoyl-CoA  (peroxisome)
   Genes: HADHA and EHHADH and ECI1 and ECI2
   Evidence: PMID 11060359, 11060359

13. MAR03509, EC 1.1.1.35, 1.1.1.211
   3(R)-hydroxy-(4R,8R,12R)-trimethyl-tridecanoyl-CoA + NAD+ => 3-oxo-(4R,8R,12R)-trimethyl-tridecanoyl-CoA + H+ + NADH  (peroxisome)
   Genes: ACAA1 and EHHADH and HSD17B4
   Evidence: PMID 11060359, 11060359

14. MAR03510, EC 2.3.1.16
   3-oxo-(4R,8R,12R)-trimethyl-tridecanoyl-CoA + CoA => (2R,6R,10R)-trimethyl-hendecanoyl-CoA + acetyl-CoA  (peroxisome)
   Genes: ACAA1 and MYO5B
   Evidence: PMID 11060359, 11060359

15. MAR03511, EC 5.1.99.4
   (2R,6R,10R)-trimethyl-hendecanoyl-CoA => (2S,6R,10R)-trimethyl-hendecanoyl-CoA  (peroxisome)
   Genes: AMACR
   Evidence: PMID 11060359, 11060359

16. MAR03512, EC 1.3.3.6
   (2S,6R,10R)-trimethyl-hendecanoyl-CoA + O2 => (2S,6R,10R)-trimethyl-(2E)-hendecenoyl-CoA + H2O2  (peroxisome)
   Genes: ACOX3 or ACOX1
   Evidence: PMID 11356164, 9271077, 11356164, 9271077

17. MAR03513, EC 4.2.1.17
   (2S,6R,10R)-trimethyl-(2E)-hendecenoyl-CoA + H2O => 3(R)-hydroxy-(2S,6R,10)-trimethyl-hendecanoyl-CoA  (peroxisome)
   Genes: HADHA and EHHADH and ECI1 and ECI2
   Evidence: PMID 11060359, 11060359

18. MAR03514, EC 1.1.1.35, 1.1.1.211
   3(R)-hydroxy-(2S,6R,10)-trimethyl-hendecanoyl-CoA + NAD+ => 3-oxo-(2S,6R,10R)-trimethyl-hendecanoyl-CoA + H+ + NADH  (peroxisome)
   Genes: ACAA1 and EHHADH and HSD17B4
   Evidence: PMID 11060359, 11060359

19. MAR03515, EC 2.3.1.154
   3-oxo-(2S,6R,10R)-trimethyl-hendecanoyl-CoA + CoA => 4(R),8-dimethyl-nonanoyl-CoA + propanoyl-CoA  (peroxisome)
   Genes: ACAA1 and MYO5B
   Evidence: PMID 11060359, 11060359

20. MAR03491, EC 5.1.99.4
   (2R)-pristanoyl-CoA => (2S)-pristanoyl-CoA  (peroxisome)
   Genes: AMACR
   Evidence: PMID 11060344, 11060359, 7649182 Closed in the default model.

21. MAR03493, EC 6.2.1.-
   (2R)-pristanoyl-CoA + AMP + PPi => ATP + CoA + pristanic acid  (peroxisome)
   Genes: SLC27A2
   Evidence: PMID 11356164, 11356164, 10198260 Closed in the default model.